A KEGG organism pathway
Organism: Sphingorhabdus sp. M41 (Prokaryotes > Bacteria > Alphaproteobacteria > Sphingorhabdus)
Projected from a reference pathway through KEGG orthologs, so not all of it need apply to this organism.

Reaction sequence 1
1) UDP => dUDP. dUDP + Thioredoxin disulfide + H2O <=> Thioredoxin + UDP (R02018, EC 1.17.4.1). Catalysed by ribonucleoside-diphosphate reductase alpha chain: AZE99_11130; ribonucleoside-diphosphate reductase beta chain: AZE99_11125.
2) dUDP <=> dUTP. ATP + dUDP <=> ADP + dUTP (R02331, EC 2.7.4.6). Catalysed by nucleoside-diphosphate kinase: ndk (AZE99_05020).
3) dUTP => dUMP. dUTP + H2O <=> dUMP + Diphosphate (R02100, EC 3.6.1.23). Catalysed by dUTP diphosphatase: AZE99_14165.
4) dUMP => dTMP. dUMP + 5,10-Methylenetetrahydrofolate <=> Dihydrofolate + dTMP (R02101, EC 2.1.1.45). Catalysed by thymidylate synthase: AZE99_05980.
5) dTMP => dTDP. ATP + dTMP <=> ADP + dTDP (R02094, EC 2.7.4.9). Catalysed by dTMP kinase: AZE99_08055.
6) dTDP <=> dTTP. ATP + dTDP <=> ADP + dTTP (R02093, EC 2.7.4.6). Catalysed by nucleoside-diphosphate kinase: ndk.

Reaction sequence 2
1) UMP <=> UDP. ATP + UMP <=> ADP + UDP (R00158, EC 2.7.4.22). Catalysed by uridylate kinase: pyrH (AZE99_05275).
2) UDP <=> UTP. ATP + UDP <=> ADP + UTP (R00156, EC 2.7.4.6). Catalysed by nucleoside-diphosphate kinase: ndk.
3) UTP => CTP. ATP + UTP + Ammonia <=> ADP + Orthophosphate + CTP (R00571, EC 6.3.4.2). Catalysed by CTP synthase: AZE99_06300. Alternatively: ATP + UTP + L-Glutamine + H2O <=> ADP + Orthophosphate + CTP + L-Glutamate (R00573, EC 6.3.4.2). Catalysed by CTP synthase: AZE99_06300.
4) CTP <=> CDP. ATP + CDP <=> ADP + CTP (R00570, EC 2.7.4.6). Catalysed by nucleoside-diphosphate kinase: ndk.

Reaction sequence 3
1) ADP => dADP. dADP + Thioredoxin disulfide + H2O <=> Thioredoxin + ADP (R02017, EC 1.17.4.1). Catalysed by ribonucleoside-diphosphate reductase alpha chain: AZE99_11130; ribonucleoside-diphosphate reductase beta chain: AZE99_11125.
2) dADP => dATP. ATP + dADP <=> ADP + dATP (R01137, EC 2.7.4.6). Catalysed by nucleoside-diphosphate kinase: ndk.
3) New starting compound: GDP => dGDP. dGDP + Thioredoxin disulfide + H2O <=> GDP + Thioredoxin (R02019, EC 1.17.4.1). Catalysed by ribonucleoside-diphosphate reductase alpha chain: AZE99_11130; ribonucleoside-diphosphate reductase beta chain: AZE99_11125.
4) dGDP => dGTP. ATP + dGDP <=> ADP + dGTP (R01857, EC 2.7.4.6). Catalysed by nucleoside-diphosphate kinase: ndk.
5) New starting compound: CDP => dCDP. dCDP + Thioredoxin disulfide + H2O <=> Thioredoxin + CDP (R02024, EC 1.17.4.1). Catalysed by ribonucleoside-diphosphate reductase alpha chain: AZE99_11130; ribonucleoside-diphosphate reductase beta chain: AZE99_11125.
6) dCDP <=> dCTP. ATP + dCDP <=> ADP + dCTP (R02326, EC 2.7.4.6). Catalysed by nucleoside-diphosphate kinase: ndk.
7) New starting compound: UDP => dUDP. Reaction R02018 (AZE99_11130, AZE99_11125), as in step 1 of reaction sequence 1.
8) dUDP <=> dUTP. Reaction R02331 (ndk), as in step 2 of reaction sequence 1.

Reaction sequence 4
1) L-Glutamine => Carbamoyl phosphate. 2 ATP + L-Glutamine + HCO3- + H2O <=> 2 ADP + Orthophosphate + L-Glutamate + Carbamoyl phosphate (R00575, EC 6.3.5.5). Catalysed by carbamoyl-phosphate synthase large subunit: AZE99_06535; carbamoyl-phosphate synthase small subunit: AZE99_06510.
2) Carbamoyl phosphate => N-Carbamoyl-L-aspartate. Carbamoyl phosphate + L-Aspartate <=> Orthophosphate + N-Carbamoyl-L-aspartate (R01397, EC 2.1.3.2). Catalysed by aspartate carbamoyltransferase catalytic subunit: pyrB (AZE99_07280).
3) N-Carbamoyl-L-aspartate <=> (S)-Dihydroorotate. (S)-Dihydroorotate + H2O <=> N-Carbamoyl-L-aspartate (R01993, EC 3.5.2.3). Catalysed by dihydroorotase: AZE99_07275, AZE99_15120.
4) (S)-Dihydroorotate <=> Orotate. (S)-Dihydroorotate + Quinone <=> Orotate + Hydroquinone (R01868, EC 1.3.5.2). Catalysed by dihydroorotate dehydrogenase: AZE99_12015.
5) Orotate + 5-Phospho-alpha-D-ribose 1-diphosphate <=> Orotidine 5'-phosphate. Orotidine 5'-phosphate + Diphosphate <=> Orotate + 5-Phospho-alpha-D-ribose 1-diphosphate (R01870, EC 2.4.2.10). Catalysed by orotate phosphoribosyltransferase: AZE99_13225.
6) Orotidine 5'-phosphate => UMP. Orotidine 5'-phosphate <=> UMP + CO2 (R00965, EC 4.1.1.23). Catalysed by orotidine-5'-phosphate decarboxylase: AZE99_05740.

Further reactions
* 3-Oxopropanoate => 3-Hydroxypropanoate. 3-Hydroxypropanoate + NADP+ <=> 3-Oxopropanoate + NADPH + H+ (R09289, EC 1.1.1.-). Catalysed by 3-hydroxypropanoate dehydrogenase: AZE99_08480.
* UMP => Uridine. UMP + H2O <=> Uridine + Orthophosphate (R00963, EC 3.1.3.5). Catalysed by 5'/3'-nucleotidase: AZE99_13345.
* Uridine => UMP. ATP + Uridine <=> ADP + UMP (R00964, EC 2.7.1.48). Catalysed by uridine kinase: AZE99_15765.
* Uridine => UMP. UTP + Uridine <=> UDP + UMP (R00967). Catalysed by uridine kinase: AZE99_15765.
* Uridine => UMP. GTP + Uridine <=> GDP + UMP (R00968, EC 2.7.1.48). Catalysed by uridine kinase: AZE99_15765.
* Uridine => UMP. ITP + Uridine <=> IDP + UMP (R00970). Catalysed by uridine kinase: AZE99_15765.
* Uridine => UMP. dGTP + Uridine <=> dGDP + UMP (R01880). Catalysed by uridine kinase: AZE99_15765.
* Uridine => UMP. dTTP + Uridine <=> dTDP + UMP (R02097). Catalysed by uridine kinase: AZE99_15765.
* Uridine => UMP. dCTP + Uridine <=> dCDP + UMP (R02327). Catalysed by uridine kinase: AZE99_15765.
* Uridine => UMP. dUTP + Uridine <=> dUDP + UMP (R02332). Catalysed by uridine kinase: AZE99_15765.
* dUMP => dUDP. ATP + dUMP <=> ADP + dUDP (R02098, EC 2.7.4.9). Catalysed by dTMP kinase: AZE99_08055.
* dUMP => Deoxyuridine. dUMP + H2O <=> Deoxyuridine + Orthophosphate (R02102, EC 3.1.3.5). Catalysed by 5'/3'-nucleotidase: AZE99_13345.
* Deoxyuridine => dUMP. ATP + Deoxyuridine <=> ADP + dUMP (R02099, EC 2.7.1.21). Catalysed by thymidine kinase: AZE99_09030.
* dTMP => Thymidine. dTMP + H2O <=> Thymidine + Orthophosphate (R01569, EC 3.1.3.5). Catalysed by 5'/3'-nucleotidase: AZE99_13345.
* Thymidine => dTMP. ATP + Thymidine <=> ADP + dTMP (R01567, EC 2.7.1.21). Catalysed by thymidine kinase: AZE99_09030.
* dTTP => dTMP. dTTP + H2O <=> dTMP + Diphosphate (R11323, EC 3.6.1.9, 3.6.1.-). Catalysed by nucleoside triphosphate diphosphatase: mazG (AZE99_08085); nucleoside triphosphate pyrophosphatase: AZE99_00080, AZE99_10900.
* UTP => UMP. UTP + H2O <=> UMP + Diphosphate (R00662, EC 3.6.1.9, 3.6.1.-). Catalysed by nucleoside triphosphate diphosphatase: mazG; nucleoside triphosphate pyrophosphatase: AZE99_00080, AZE99_10900.
* CTP => CMP. CTP + H2O <=> CMP + Diphosphate (R00515, EC 3.6.1.9, 3.6.1.-). Catalysed by nucleoside triphosphate diphosphatase: mazG; nucleoside triphosphate pyrophosphatase: AZE99_00080, AZE99_10900.
* Cytidine => CMP. ATP + Cytidine <=> ADP + CMP (R00513, EC 2.7.1.48). Catalysed by uridine kinase: AZE99_15765.
* CMP => Cytidine. CMP + H2O <=> Cytidine + Orthophosphate (R00511, EC 3.1.3.5). Catalysed by 5'/3'-nucleotidase: AZE99_13345.
* Cytidine => CMP. UTP + Cytidine <=> UDP + CMP (R00516). Catalysed by uridine kinase: AZE99_15765.
* CMP <=> CDP. ATP + CMP <=> ADP + CDP (R00512, EC 2.7.4.25). Catalysed by CMP/dCMP kinase: AZE99_11840.
* dCMP => Deoxycytidine. dCMP + H2O <=> Deoxycytidine + Orthophosphate (R01664, EC 3.1.3.5). Catalysed by 5'/3'-nucleotidase: AZE99_13345.
* dCMP <=> dCDP. ATP + dCMP <=> ADP + dCDP (R01665, EC 2.7.4.25). Catalysed by CMP/dCMP kinase: AZE99_11840.
* 2'-Deoxy-5-hydroxymethylcytidine-5'-diphosphate => 2'-Deoxy-5-hydroxymethylcytidine-5'-triphosphate. 2'-Deoxy-5-hydroxymethylcytidine-5'-diphosphate + ATP <=> 2'-Deoxy-5-hydroxymethylcytidine-5'-triphosphate + ADP (R00139, EC 2.7.4.6). Catalysed by nucleoside-diphosphate kinase: ndk.
* dCTP => dUTP. dCTP + H2O <=> dUTP + Ammonia (R02325, EC 3.5.4.13). Catalysed by dCTP deaminase: dcd (AZE99_08685).
* Cytidine => CMP. GTP + Cytidine <=> GDP + CMP (R00517, EC 2.7.1.48). Catalysed by uridine kinase: AZE99_15765.
* Cytidine => CMP. dATP + Cytidine <=> dADP + CMP (R01548). Catalysed by uridine kinase: AZE99_15765.
* Cytidine => CMP. dGTP + Cytidine <=> dGDP + CMP (R02091). Catalysed by uridine kinase: AZE99_15765.
* Cytidine => CMP. dCTP + Cytidine <=> dCDP + CMP (R02371). Catalysed by uridine kinase: AZE99_15765.
* Cytidine => CMP. dUTP + Cytidine <=> dUDP + CMP (R02372). Catalysed by uridine kinase: AZE99_15765.
* 3'-UMP => Uridine. 3'-UMP + H2O <=> Uridine + Orthophosphate (R01877, EC 3.1.3.6). Catalysed by 5'/3'-nucleotidase: AZE99_13345.
* 3'-CMP => Cytidine. 3'-CMP + H2O <=> Cytidine + Orthophosphate (R02370, EC 3.1.3.6). Catalysed by 5'/3'-nucleotidase: AZE99_13345.

This pathway is Pyrimidine metabolism - Sphingorhabdus sp. M41.
KEGG pathway sphg00240
Class: Metabolism > Nucleotide metabolism

Modules complete in this genome
* Pyrimidine ribonucleotide biosynthesis, UMP => UDP/UTP,CDP/CTP (M00052)
* Deoxyribonucleotide biosynthesis, ADP/GDP/CDP/UDP => dATP/dGTP/dCTP/dUTP (M00053)
* Pyrimidine deoxyribonucleotide biosynthesis, UDP => dTTP (M00938)
